. (ModelSEED/MicrobiomeNotebooks): Transport
Organism: Dorea longicatena DSM 13814
90 reactions and 128 genes.
The model file names no subsystems; reactions are grouped by the subsystem or pathway that their identifiers have in BiGG, VMH, KEGG or MetaCyc, so a group may be only a fragment of its pathway.

1. D-galactose transport via ABC system (rxn05162_c0)
   H2O [cytosol] + ATP [cytosol] + Galactose [extracellular] -> ADP [cytosol] + Phosphate [cytosol] + H+ [cytosol] + Galactose [cytosol]
   Genes: KJIPPC_01675 and KJIPPC_08635 and (KJIPPC_01665 or KJIPPC_01695) and (KJIPPC_01670 or KJIPPC_02885)

2. Lead (Pb+2) ABC transporter (rxn10344_c0)
   H2O [cytosol] + ATP [cytosol] + Pb [cytosol] -> ADP [cytosol] + Phosphate [cytosol] + H+ [cytosol] + Pb [extracellular]
   Genes: KJIPPC_02790 or KJIPPC_02795 or KJIPPC_02825 or KJIPPC_10710

3. salicin transport via PEP:Pyr PTS (rxn05647_c0)
   Phosphoenolpyruvate [cytosol] + Salicin [extracellular] <-> Pyruvate [cytosol] + Salicin-6P [cytosol]
   Genes: KJIPPC_02595 or KJIPPC_09095

4. D-glucosamine transport via PEP:Pyr PTS (rxn05569_c0)
   Phosphoenolpyruvate [cytosol] + GLUM [extracellular] <-> Pyruvate [cytosol] + D-Glucosamine phosphate [cytosol]
   Genes: KJIPPC_02595 or KJIPPC_09095

5. D-fructose transport via PEP:Pyr PTS (rxn05560_c0)
   Phosphoenolpyruvate [cytosol] + D-Fructose [extracellular] <-> Pyruvate [cytosol] + D-fructose-1-phosphate [cytosol]
   Genes: KJIPPC_00480 and (KJIPPC_02595 or KJIPPC_09095) and KJIPPC_00480 and KJIPPC_00480

6. mannitol transport via PEP:Pyr PTS (rxn05617_c0)
   Phosphoenolpyruvate [cytosol] + D-Mannitol [extracellular] <-> Pyruvate [cytosol] + D-mannitol-1-phosphate [cytosol]
   Genes: KJIPPC_02595 or KJIPPC_09095

7. maltose transport via PEP:Pyr PTS (rxn05607_c0)
   Phosphoenolpyruvate [cytosol] + Maltose [extracellular] <-> Pyruvate [cytosol] + maltose-6-phosphate [cytosol]
   Genes: KJIPPC_02595 or KJIPPC_09095

8. sucrose transport via PEP:Pyr PTS (rxn05655_c0)
   Phosphoenolpyruvate [cytosol] + Sucrose [extracellular] <-> Pyruvate [cytosol] + 6-Phosphosucrose [cytosol]
   Genes: (KJIPPC_01575 or KJIPPC_03095) and (KJIPPC_01575 or KJIPPC_03095) and (KJIPPC_02595 or KJIPPC_09095) and (KJIPPC_01575 or KJIPPC_03095)

9. Galactitol transport via PEP:Pyr PTS (rxn05567_c0)
   Phosphoenolpyruvate [cytosol] + Dulcose [extracellular] <-> Pyruvate [cytosol] + Galactitol 1-phosphate [cytosol]
   Genes: KJIPPC_02595 or KJIPPC_09095

10. N-Acetyl-D-glucosamine transport via PEP:Pyr PTS (rxn05485_c0)
   Phosphoenolpyruvate [cytosol] + N-Acetyl-D-glucosamine [extracellular] <-> Pyruvate [cytosol] + N-Acetyl-D-glucosamine 6-phosphate [cytosol]
   Genes: KJIPPC_02595 or KJIPPC_09095

11. arbutin transport via PEP:Pyr PTS (rxn05501_c0)
   Phosphoenolpyruvate [cytosol] + Ursin [extracellular] <-> Pyruvate [cytosol] + Arbutin-6P [cytosol]
   Genes: KJIPPC_02595 or KJIPPC_09095

12. D-mannose transport via PEP:Pyr PTS (rxn05610_c0)
   Phosphoenolpyruvate [cytosol] + D-Mannose [extracellular] <-> Pyruvate [cytosol] + D-mannose-6-phosphate [cytosol]
   Genes: KJIPPC_02595 or KJIPPC_09095

13. trehalose transport via PEP:Pyr PTS (rxn02005_c0)
   Phosphoenolpyruvate [cytosol] + TRHL [extracellular] <-> Pyruvate [cytosol] + Trehalose 6-phosphate [cytosol]
   Genes: KJIPPC_02595 or KJIPPC_09095

14. cellobiose transport via PEP:Pyr PTS (rxn05518_c0)
   Phosphoenolpyruvate [cytosol] + CELB [extracellular] <-> Pyruvate [cytosol] + cellobiose 6-phoshate [cytosol]
   Genes: KJIPPC_13730 and KJIPPC_13725 and KJIPPC_13725 and KJIPPC_13735

15. pyruvate reversible transport via proton symport (rxn05469_c0)
   Pyruvate [extracellular] + H+ [extracellular] <-> Pyruvate [cytosol] + H+ [cytosol]

16. calcium efflux  via ABC system (rxn05513_c0), EC 3.6.3.-, 3.6.3.8, 7.2.2.h
   H2O [cytosol] + ATP [cytosol] + Ca2+ [cytosol] -> ADP [cytosol] + Phosphate [cytosol] + Ca2+ [extracellular] + H+ [cytosol]
   Genes: KJIPPC_10680

17. calcium transport in/out via proton antiporter (rxn05514_c0), EC 2.A.19.-.-
   Ca2+ [cytosol] + H+ [extracellular] <-> Ca2+ [extracellular] + H+ [cytosol]
   Genes: KJIPPC_01750

18. Na+/Proline-L symporter (rxn05221_c0)
   L-Proline [extracellular] + Na+ [extracellular] <-> L-Proline [cytosol] + Na+ [cytosol]
   Genes: KJIPPC_08060

19. Cadmium-translocating P-type ATPase (rxn05516_c0), EC 3.6.3.3, 3.6.3.46, 3.A.3.-.-
   H2O [cytosol] + ATP [cytosol] + Cd2+ [cytosol] -> ADP [cytosol] + Phosphate [cytosol] + H+ [cytosol] + Cd2+ [extracellular]
   Genes: KJIPPC_02790 or KJIPPC_02795 or KJIPPC_02825 or KJIPPC_10710

20. ATP phosphohydrolase (glycerol-3-phosphate-importing) (rxn05158_c0), EC 3.6.3.20, 7.6.2.j
   H2O [cytosol] + ATP [cytosol] + Glycerol-3-phosphate [extracellular] -> ADP [cytosol] + Phosphate [cytosol] + H+ [cytosol] + Glycerol-3-phosphate [cytosol]
   Genes: KJIPPC_13240 and KJIPPC_13245 and KJIPPC_13255 and KJIPPC_13250

21. Na+/glutamate symport (rxn05298_c0)
   L-Glutamate [extracellular] + Na+ [extracellular] <-> L-Glutamate [cytosol] + Na+ [cytosol]
   Genes: KJIPPC_01730 or KJIPPC_01915 or KJIPPC_07350

22. GLUt2 (rxn05297_c0)
   L-Glutamate [extracellular] + H+ [extracellular] <-> L-Glutamate [cytosol] + H+ [cytosol]
   Genes: KJIPPC_01915 or KJIPPC_07350

23. chromate transport out via proton antiport (rxn05526_c0), EC 2.A.51.-.-
   H+ [extracellular] + chromate [cytosol] <-> H+ [cytosol] + chromate [extracellular]
   Genes: KJIPPC_02955

24. D-gluconate transport via proton symport, reversible (rxn05571_c0)
   H+ [extracellular] + GLCN [extracellular] <-> H+ [cytosol] + GLCN [cytosol]
   Genes: KJIPPC_08435 or KJIPPC_08450

25. Ammonia transport via diffusion (rxn05466_c0)
   NH3 [extracellular] <-> NH3 [cytosol]
   Genes: KJIPPC_09725 or KJIPPC_09725

26. potassium irreversible transport via proton symporter (rxn05595_c0), EC 2.A.37.-.-
   H+ [extracellular] + K+ [extracellular] <-> H+ [cytosol] + K+ [cytosol]
   Genes: KJIPPC_04025 or KJIPPC_04020

27. phosphate-transporting ATPase (rxn05145_c0), EC 3.6.3.27, 3.A.1.7.-, 7.3.2.1
   H2O [cytosol] + ATP [cytosol] + Phosphate [extracellular] -> ADP [cytosol] + 2 Phosphate [cytosol] + H+ [cytosol]
   Genes: ((KJIPPC_10930 or KJIPPC_12480) and (KJIPPC_10920 or KJIPPC_12470) and (KJIPPC_10925 or KJIPPC_12475) and (KJIPPC_10915 or KJIPPC_12465)) or KJIPPC_02125 or KJIPPC_03680 or KJIPPC_03740 or KJIPPC_06065 or KJIPPC_06700 or KJIPPC_06730 or KJIPPC_06745 or KJIPPC_06765 or KJIPPC_06855 or KJIPPC_07230 or KJIPPC_07265 or KJIPPC_08480 or KJIPPC_08535 or KJIPPC_08845 or KJIPPC_10195 or KJIPPC_10315 or KJIPPC_10420 or KJIPPC_11375 or KJIPPC_11380 or KJIPPC_13100

28. ATP phosphohydrolase (polar-amino-acid-importing) (rxn05164_c0), EC 3.6.3.21
   H2O [cytosol] + ATP [cytosol] + L-Histidine [extracellular] -> ADP [cytosol] + Phosphate [cytosol] + H+ [cytosol] + L-Histidine [cytosol]
   Genes: KJIPPC_06110

29. Transport of deoxycytidine, extracellular (rxn05205_c0)
   H+ [extracellular] + Deoxycytidine [extracellular] <-> H+ [cytosol] + Deoxycytidine [cytosol]
   Genes: KJIPPC_10585

30. melibiose transport in via symport (rxn05612_c0)
   H+ [extracellular] + Melibiose [extracellular] <-> H+ [cytosol] + Melibiose [cytosol]
   Genes: KJIPPC_08655

31. 2-dehydro-3-deoxy-D-gluconate transport via proton symport, reversible (rxn05681_c0)
   H+ [extracellular] + 2-keto-3-deoxygluconate [extracellular] <-> H+ [cytosol] + 2-keto-3-deoxygluconate [cytosol]
   Genes: KJIPPC_10520 or KJIPPC_12120

32. spermidine transport via ABC system (rxn05175_c0), EC 3.6.3.31
   H2O [cytosol] + ATP [cytosol] + Spermidine [extracellular] -> ADP [cytosol] + Phosphate [cytosol] + H+ [cytosol] + Spermidine [cytosol]
   Genes: KJIPPC_00210 and KJIPPC_00200 and (KJIPPC_08295 or KJIPPC_12755) and KJIPPC_00205

33. D-xylose transport in via proton symport (rxn05671_c0)
   H+ [extracellular] + Xylose [extracellular] <-> H+ [cytosol] + Xylose [cytosol]
   Genes: KJIPPC_00660 or KJIPPC_01905 or KJIPPC_02050 or KJIPPC_04270 or KJIPPC_10635

34. Aspartate-H+ symport (rxn05217_c0)
   L-Aspartate [extracellular] + H+ [extracellular] <-> L-Aspartate [cytosol] + H+ [cytosol]
   Genes: KJIPPC_01915 or KJIPPC_07350

35. L-alanine transport in via proton symport (rxn05496_c0)
   L-Alanine [extracellular] + H+ [extracellular] <-> L-Alanine [cytosol] + H+ [cytosol]
   Genes: KJIPPC_01760 or KJIPPC_03335 or KJIPPC_03510 or KJIPPC_10475

36. Alanine-Sodium symporter (rxn05215_c0)
   L-Alanine [extracellular] + Na+ [extracellular] <-> L-Alanine [cytosol] + Na+ [cytosol]
   Genes: KJIPPC_01760 or KJIPPC_03335 or KJIPPC_03510 or KJIPPC_10475

37. ATP phosphohydrolase (polar-amino-acid-importing) (rxn05151_c0), EC 3.6.3.21
   H2O [cytosol] + ATP [cytosol] + L-Lysine [extracellular] -> ADP [cytosol] + Phosphate [cytosol] + L-Lysine [cytosol] + H+ [cytosol]
   Genes: KJIPPC_06110

38. putrescine transport via ABC system (rxn05163_c0), EC 3.6.3.31
   H2O [cytosol] + ATP [cytosol] + Putrescine [extracellular] -> ADP [cytosol] + Phosphate [cytosol] + H+ [cytosol] + Putrescine [cytosol]
   Genes: KJIPPC_00200 and KJIPPC_00210 and (KJIPPC_08295 or KJIPPC_12755) and KJIPPC_00205

39. Xanthine ion-coupled transport (rxn05202_c0), EC 2.A.40.-.-
   H+ [extracellular] + XAN [extracellular] <-> H+ [cytosol] + XAN [cytosol]
   Genes: KJIPPC_03055 or KJIPPC_05425

40. riboflavin transport in via proton symport (rxn05645_c0)
   H+ [extracellular] + Riboflavin [extracellular] <-> H+ [cytosol] + Riboflavin [cytosol]
   Genes: KJIPPC_02600

41. ATP phosphohydrolase (polar-amino-acid-importing) (rxn05237_c0), EC 3.6.3.21
   H2O [cytosol] + ATP [cytosol] + L-Cysteine [extracellular] -> ADP [cytosol] + Phosphate [cytosol] + H+ [cytosol] + L-Cysteine [cytosol]
   Genes: KJIPPC_11140

42. D-alanine transport via proton symport (rxn05494_c0), EC 2.A.3.1.-
   H+ [extracellular] + D-Alanine [extracellular] <-> H+ [cytosol] + D-Alanine [cytosol]
   Genes: KJIPPC_01760 or KJIPPC_03335 or KJIPPC_03510 or KJIPPC_10475

43. cytosine transport in via proton symport (rxn05527_c0)
   H+ [extracellular] + Cytosine [extracellular] <-> H+ [cytosol] + Cytosine [cytosol]
   Genes: KJIPPC_12420

44. Maltose-ABC transport (rxn05170_c0), EC 3.6.3.18, 3.6.3.19, 3.A.1.1.-
   H2O [cytosol] + ATP [cytosol] + Maltose [extracellular] -> ADP [cytosol] + Phosphate [cytosol] + H+ [cytosol] + Maltose [cytosol]
   Genes: (KJIPPC_00555 or KJIPPC_00755 or KJIPPC_02855) and (KJIPPC_00560 or KJIPPC_00760 or KJIPPC_02860)

45. formate transport in via proton symport (rxn05559_c0)
   Formate [extracellular] + H+ [extracellular] <-> Formate [cytosol] + H+ [cytosol]
   Genes: KJIPPC_05455

46. Proton sodium antiport (rxn05209_c0)
   H+ [cytosol] + Na+ [extracellular] <-> H+ [extracellular] + Na+ [cytosol]
   Genes: KJIPPC_03535 or KJIPPC_01750

47. manganese transport in via proton symport (rxn05618_c0), EC 2.A.55.-.-
   Mn2+ [extracellular] + H+ [extracellular] -> Mn2+ [cytosol] + H+ [cytosol]
   Genes: KJIPPC_12435

48. D-glucose transport via PEP:Pyr PTS (rxn05226_c0)
   D-Glucose [extracellular] + Phosphoenolpyruvate [cytosol] -> Pyruvate [cytosol] + D-glucose-6-phosphate [cytosol]
   Genes: (KJIPPC_00485 or KJIPPC_04575 or KJIPPC_12065) and (KJIPPC_02595 or KJIPPC_09095) and KJIPPC_02900

49. phosphate transport in/out via three Na+ symporter (rxn05313_c0), EC 2.A.58.-.-
   Phosphate [extracellular] + 3 Na+ [extracellular] -> Phosphate [cytosol] + 3 Na+ [cytosol]
   Genes: KJIPPC_10855 or KJIPPC_11225

50. monosaccharide-transporting ATPase (rxn05160_c0), EC 3.6.3.17
   H2O [cytosol] + ATP [cytosol] + D-Ribose [extracellular] -> ADP [cytosol] + Phosphate [cytosol] + H+ [cytosol] + D-Ribose [cytosol]
   Genes: KJIPPC_10425 and KJIPPC_10415

51. magnesium transport in/out via permease (no H+) (rxn05616_c0), EC 1.A.35.-.-
   Mg [cytosol] <-> Mg [extracellular]
   Genes: KJIPPC_01795 or KJIPPC_06520 or KJIPPC_12350

52. sulfate transport in via proton symport (rxn05651_c0), EC 2.A.53.-.-
   Sulfate [extracellular] + H+ [extracellular] <-> Sulfate [cytosol] + H+ [cytosol]
   Genes: KJIPPC_01790 or KJIPPC_05265

53. Tetrathionate oxidase, cytochrome-c reducing (rxn48586_c0)
   4 Sulfate [cytosol] + 20 H+ [extracellular] + 7 Cytochrome c2+ [cytosol] -> 10 H2O [cytosol] + Tetrathionate [cytosol] + 7 Cytochrome c3+ [cytosol]

54. Tetrathionate transport in via proton symport (rxn05730_c0)
   H+ [extracellular] + Tetrathionate [extracellular] <-> H+ [cytosol] + Tetrathionate [cytosol]

55. Biotin ABC transporter (rxn05223_c0)
   H2O [cytosol] + ATP [cytosol] + BIOT [extracellular] -> ADP [cytosol] + Phosphate [cytosol] + H+ [cytosol] + BIOT [cytosol]
   Genes: KJIPPC_01445 or KJIPPC_13225

56. Vitamin ABC transport (rxn05187_c0)
   H2O [cytosol] + ATP [cytosol] + Vitamin B12 [extracellular] -> ADP [cytosol] + Phosphate [cytosol] + H+ [cytosol] + Vitamin B12 [cytosol]
   Genes: KJIPPC_03990 and KJIPPC_04000 and KJIPPC_03995

57. Uracil permease (rxn05197_c0), EC 2.A.40.-.-
   H+ [extracellular] + Uracil [extracellular] <-> H+ [cytosol] + Uracil [cytosol]
   Genes: KJIPPC_03055 or KJIPPC_12195 or KJIPPC_12195

58. ATP phosphohydrolase (polar-amino-acid-importing) (rxn05155_c0), EC 3.6.3.21, 7.4.2.1
   H2O [cytosol] + ATP [cytosol] + L-Glutamine [extracellular] -> ADP [cytosol] + Phosphate [cytosol] + L-Glutamine [cytosol] + H+ [cytosol]
   Genes: KJIPPC_01165

59. Nitrate reductase cytochrome-c type (2 protons translocated) (rxn14427_c0)
   3 H+ [extracellular] + Nitrate [cytosol] + Cytochrome c2+ [cytosol] -> H2O [cytosol] + Nitrite [cytosol] + Cytochrome c3+ [cytosol]
   Genes: KJIPPC_06920

60. Adenosylcobalamin transport via ABC system (periplasm) (rxn08070_c0), EC 3.6.3.33
   H2O [cytosol] + ATP [cytosol] + Calomide [extracellular] -> ADP [cytosol] + Phosphate [cytosol] + H+ [cytosol] + Calomide [cytosol]
   Genes: KJIPPC_03990 and KJIPPC_04000 and KJIPPC_03995

61. iron (II) transport via diffusion (extracellular to periplasm) (rxn08475_c0)
   Fe2+ [cytosol] <-> Fe2+ [extracellular]
   Genes: KJIPPC_02745 or KJIPPC_10740

62. Cob(1)alamin transport via ABC system (periplasm) (rxn08192_c0), EC 3.6.3.33
   H2O [cytosol] + ATP [cytosol] + Cbl [extracellular] -> ADP [cytosol] + Phosphate [cytosol] + H+ [cytosol] + Cbl [cytosol]
   Genes: KJIPPC_03990 and KJIPPC_04000 and KJIPPC_03995

63. Nitrate reductase (Menaquinol-8) (periplasm) (rxn09003_c0)
   H+ [extracellular] + Nitrate [cytosol] + Menaquinol 8 [cytosol] -> H2O [cytosol] + Nitrite [cytosol] + Menaquinone 8 [cytosol]
   Genes: KJIPPC_06920

64. Nitrate reductase (Ubiquinol-8) (periplasm) (rxn09001_c0), EC 1.7.99.4
   H+ [extracellular] + Nitrate [cytosol] + Ubiquinol-8 [cytosol] -> H2O [cytosol] + Nitrite [cytosol] + Ubiquinone-8 [cytosol]
   Genes: KJIPPC_03005 and KJIPPC_06920

65. Dimethyl sulfoxide reductase (Menaquinol 8) (periplasm) (rxn08355_c0)
   DMSO [extracellular] + Menaquinol 8 [cytosol] -> H2O [extracellular] + Methyl sulfide [extracellular] + Menaquinone 8 [cytosol]
   Genes: KJIPPC_05675

66. Dimethyl sulfide transport via diffusion (extracellular to periplasm) (rxn08359_c0)
   Methyl sulfide [cytosol] <-> Methyl sulfide [extracellular]

67. glycine transport in via sodium symport (periplasm) (rxn08661_c0)
   Glycine [extracellular] + Na+ [extracellular] <-> Glycine [cytosol] + Na+ [cytosol]
   Genes: KJIPPC_03565

68. cobalt (Co+2) transport via diffusion (extracellular to periplasm) (rxn08241_c0)
   Co2+ [cytosol] <-> Co2+ [extracellular]
   Genes: KJIPPC_12350

69. Mercury (Hg+2) ABC transporter (periplasm) (rxn08715_c0)
   H2O [cytosol] + ATP [cytosol] + Hg2+ [cytosol] -> ADP [cytosol] + Phosphate [cytosol] + H+ [cytosol] + Hg2+ [extracellular]
   Genes: KJIPPC_02790 or KJIPPC_02795 or KJIPPC_02825 or KJIPPC_10710

70. rxa45615_c (rxa45615_c0)
   2 H+ [cytosol] + 3 Na+ [cytosol] + 2 Reducedferredoxin [cytosol] + Methanophenazine [cytosol] <-> 2 H+ [extracellular] + 3 Na+ [extracellular] + 2 Oxidizedferredoxin [cytosol] + Dihydromethanophenazine [cytosol]
   Genes: KJIPPC_07970 or KJIPPC_07975 or KJIPPC_07985 or KJIPPC_07965 or KJIPPC_07960 or KJIPPC_07980

71. H2Ot5 (rxn05319_c0)
   H2O [extracellular] <-> H2O [cytosol]

72. acetate reversible transport via proton symport (rxn05488_c0), EC 2.A.1.13.-
   Acetate [extracellular] + H+ [extracellular] <-> Acetate [cytosol] + H+ [cytosol]

73. ATP phosphohydrolase (ferric-ion-transporting) (rxn05195_c0), EC 3.6.3.30, 7.2.2.e
   H2O [cytosol] + ATP [cytosol] + fe3 [extracellular] -> ADP [cytosol] + Phosphate [cytosol] + H+ [cytosol] + fe3 [cytosol]

74. O2 transport via diffusion (rxn05468_c0)
   O2 [extracellular] -> O2 [cytosol]

75. Methanol diffusion (rxn10570_c0)
   Methanol [extracellular] <-> Methanol [cytosol]

76. CO2 transporter via diffusion (rxn05467_c0)
   CO2 [extracellular] <-> CO2 [cytosol]

77. ethanol transport via diffusion (extracellular to periplasm) (rxn08428_c0)
   Ethanol [cytosol] <-> Ethanol [extracellular]

78. TrnRxn_cpd03662 (rxn39175_c0)
   n-Butanol [cytosol] <-> n-Butanol [extracellular]

79. acetaldehyde transport via diffusion (extracellular to periplasm) (rxn08032_c0)
   Acetaldehyde [cytosol] <-> Acetaldehyde [extracellular]

80. hydrogen transport via diffusion (extracellular to periplasm) (rxn08691_c0)
   H2 [cytosol] <-> H2 [extracellular]

81. D-lactate transport via proton symport (periplasm) (rxn08350_c0)
   H+ [extracellular] + D-Lactate [extracellular] <-> H+ [cytosol] + D-Lactate [cytosol]

82. (R)-Propane-1,2-diol transport via diffusion (extracellular to periplasm) (rxn07919_c0)
   (R)-1,2-Propanediol [cytosol] <-> (R)-1,2-Propanediol [extracellular]

83. h2s transport (periplasm) (rxn08689_c0)
   H2S [cytosol] <-> H2S [extracellular]

84. sulfite transport via diffusion (extracellular to periplasm) (rxn09260_c0)
   Sulfite [cytosol] <-> Sulfite [extracellular]

85. thiosulfate transport via diffusion (extracellular to periplasm) (rxn09330_c0)
   H2S2O3 [cytosol] <-> H2S2O3 [extracellular]

86. Trimetaphosphate transport in via proton symport (rxn05722_c0)
   H+ [cytosol] + Thiamine phosphate [cytosol] -> H+ [extracellular] + Thiamine phosphate [extracellular]

87. ornithine transport via ABC system (rxn05156_c0), EC 3.6.3.21
   H2O [cytosol] + ATP [cytosol] + Ornithine [extracellular] -> ADP [cytosol] + Phosphate [cytosol] + Ornithine [cytosol] + H+ [cytosol]
   Genes: KJIPPC_06110

88. arginine/ornithine antiporter (periplasm) (rxn08153_c0)
   L-Arginine [extracellular] + Ornithine [cytosol] <-> L-Arginine [cytosol] + Ornithine [extracellular]
   Genes: KJIPPC_04685

89. Copper transport via ABC system (rxn10481_c0)
   H2O [cytosol] + ATP [cytosol] + Cu2+ [extracellular] -> ADP [cytosol] + Phosphate [cytosol] + Cu2+ [cytosol] + H+ [cytosol]
   Genes: KJIPPC_02790 or KJIPPC_02795 or KJIPPC_02825 or KJIPPC_10710

90. Copper-transporting ATPase (rxn05528_c0), EC 3.6.3.-, 3.6.3.4, 3.A.3.-.-
   H2O [cytosol] + ATP [cytosol] + Cu2+ [cytosol] -> ADP [cytosol] + Phosphate [cytosol] + Cu2+ [extracellular] + H+ [cytosol]
   Genes: KJIPPC_02790 or KJIPPC_02795 or KJIPPC_02825 or KJIPPC_10710

Genes: KJIPPC_06110, KJIPPC_01675, KJIPPC_08635, KJIPPC_01665, KJIPPC_01695, KJIPPC_01670, KJIPPC_02885, KJIPPC_02790, KJIPPC_02795, KJIPPC_02825, KJIPPC_10710, KJIPPC_02595, KJIPPC_09095, KJIPPC_10680, KJIPPC_08060, KJIPPC_00480, KJIPPC_13240, KJIPPC_13245, KJIPPC_13255, KJIPPC_13250, KJIPPC_01730, KJIPPC_01915, KJIPPC_07350, KJIPPC_01750, KJIPPC_02955, KJIPPC_08435, KJIPPC_08450, KJIPPC_09725, KJIPPC_04025, KJIPPC_04020, KJIPPC_10930, KJIPPC_12480, KJIPPC_10920, KJIPPC_12470, KJIPPC_10925, KJIPPC_12475, KJIPPC_10915, KJIPPC_12465, KJIPPC_02125, KJIPPC_03680, KJIPPC_03740, KJIPPC_06065, KJIPPC_06700, KJIPPC_06730, KJIPPC_06745, KJIPPC_06765, KJIPPC_06855, KJIPPC_07230, KJIPPC_07265, KJIPPC_08480, KJIPPC_08535, KJIPPC_08845, KJIPPC_10195, KJIPPC_10315, KJIPPC_10420, KJIPPC_11375, KJIPPC_11380, KJIPPC_13100, KJIPPC_10585, KJIPPC_01575, KJIPPC_03095, KJIPPC_08655, KJIPPC_10520, KJIPPC_12120, KJIPPC_00210, KJIPPC_00200, KJIPPC_08295, KJIPPC_12755, KJIPPC_00205, KJIPPC_00660, KJIPPC_01905, KJIPPC_02050, KJIPPC_04270, KJIPPC_10635, KJIPPC_01760, KJIPPC_03335, KJIPPC_03510, KJIPPC_10475, KJIPPC_03055, KJIPPC_05425, KJIPPC_02600, KJIPPC_11140, KJIPPC_12420, KJIPPC_00555, KJIPPC_00755, KJIPPC_02855, KJIPPC_00560, KJIPPC_00760, KJIPPC_02860, KJIPPC_05455, KJIPPC_03535, KJIPPC_12435, KJIPPC_00485, KJIPPC_04575, KJIPPC_12065, KJIPPC_02900, KJIPPC_10855, KJIPPC_11225, KJIPPC_10425, KJIPPC_10415, KJIPPC_01795, KJIPPC_06520, KJIPPC_12350, KJIPPC_01790, KJIPPC_05265, KJIPPC_01445, KJIPPC_13225, KJIPPC_03990, KJIPPC_04000, KJIPPC_03995, KJIPPC_12195, KJIPPC_01165, KJIPPC_13730, KJIPPC_13725, KJIPPC_13735, KJIPPC_06920, KJIPPC_02745, KJIPPC_10740, KJIPPC_03005, KJIPPC_05675, KJIPPC_04685, KJIPPC_03565, KJIPPC_07970, KJIPPC_07975, KJIPPC_07985, KJIPPC_07965, KJIPPC_07960, KJIPPC_07980